Pathway: Protein export - Xanthomonas campestris pv. campestris 8004
KEGG pathway xcb03060
Organism: Xanthomonas campestris pv. campestris 8004 (Prokaryotes > Bacteria > other Gammaproteobacteria > Xanthomonas)
Derived from the reference map by orthology, which does not show that the pathway is active here.
Class: Genetic Information Processing > Folding, sorting and degradation

[Genes]
* XC_3320: preprotein translocase SecY subunit [K03076]
* XC_3353: translocase SecE [K03073]
* XC_1588: protein-export membrane protein [K03075]
* XC_1738: protein-export membrane protein [K03072]
* XC_1739: protein-export membrane protein [K03074]
* XC_1737: preprotein translocase YajC subunit [K03210]
* XC_4330: 60 kDa inner-membrane protein [K03217]
* XC_3501: preprotein translocase SecA subunit [K03070; EC 7.4.2.8]
* XC_0213: protein-export protein [K03071]
* XC_3048: signal recognition particle protein [K03106; EC 3.6.5.4]
* XC_1695: cell division protein [K03110]
* XC_4184: sec-independent protein translocase [K03116]
* XC_4183: sec-independent protein translocase [K03117]
* XC_4182: sec-independent protein translocase [K03118]
* XC_2970: signal peptidase I [K03100; EC 3.4.21.89]
* XC_3086: lipoprotein signal peptidase [K03101; EC 3.4.23.36]
